2016_02_09_model (marichards/methanococcus): Ribonucleotide Reduction
Organism: an organism or community that the file does not name
4 reactions and 1 gene.

1. Ribonucleotide reductase: ATP (rxn05232[c0]), EC 1.17.4.2
   trdrd + ATP → trdox + H2O + dATP  (cytosol)
   Genes: mmp0227

2. Ribonucleotide reductase: UTP (rxn05236[c0]), EC 1.17.4.2
   trdrd + UTP → trdox + H2O + dUTP  (cytosol)
   Genes: mmp0227

3. Ribonucleotide reductase: GTP (rxn05234[c0]), EC 1.17.4.2
   trdrd + GTP → trdox + H2O + dGTP  (cytosol)
   Genes: mmp0227

4. Ribonucleotide reductase: CTP (rxn05235[c0]), EC 1.17.4.2
   trdrd + CTP → trdox + H2O + dCTP  (cytosol)
   Genes: mmp0227